One subsystem of AGORA 1.03 Leminorella grimontii ATCC 33999 = DSM 5078, a genome-scale metabolic model of Leminorella grimontii ATCC 33999 = DSM 5078: 9 reactions and 14 genes.

reaction | equation | compartment | EC | gene rule | PMID
3-Hydroxypropionate Dehydrogenase | 3-hydroxypropionate + NAD+ <-> H+ + 3-oxopropanoate + NADH | cytosol | 1.1.1.59 | g.206563.CDS.9 | -
3-Oxopropanoate:NADP+ oxidoreductase (decarboxylating, CoA-acetylating) | CoA + 3-oxopropanoate + NADP+ <-> H+ + Malonyl-CoA + NADPH | cytosol | - | g.206563.CDS.2036 or g.206563.CDS.962 | -
Malonyl CoA pyruvate carboxytransferase | Malonyl-CoA + pyruvate <-> Acetyl-CoA + Oxaloacetate | cytosol | - | g.206563.CDS.1901 | -
S 2 Methyl 3 oxopropanoyl CoA pyruvate carboxyltransferase | (S)-methylmalonyl-CoA(5-) + pyruvate <-> Oxaloacetate + Propanoyl-CoA | cytosol | - | g.206563.CDS.1901 | -
Phosphate acetyltransferase | phosphate + Propanoyl-CoA -> CoA + Propanoyl phosphate | cytosol | 2.3.1.222, 2.3.1.8 | g.206563.CDS.349 | -
Propionate kinase | ADP + Propanoyl phosphate <-> ATP + propionate | cytosol | 2.7.2.15 | g.206563.CDS.890 | -
Acetate Coenzyme A Ligase (ADP-Forming) | ATP + CoA + propionate -> ADP + phosphate + Propanoyl-CoA | cytosol | 6.2.1.13 | unknown gene and g.206563.CDS.3163 | -
Acetoacetyl Coenzyme A:Acetate Coa-Transferase | acetoacetate + ATP + CoA -> Acetoacetyl-CoA + AMP + Diphosphate | cytosol | 6.2.1.16 | unknown gene and (g.206563.CDS.3017 or g.206563.CDS.2238 or g.206563.CDS.2897 or g.206563.CDS.3001 or g.206563.CDS.729) | -
2-Oxobutanoate formate lyase | 2-Oxobutanoate + CoA -> Formate + Propanoyl-CoA | cytosol | 2.3.1, 2.3.1.54 | g.206563.CDS.2001 or g.206563.CDS.2081 | -

Subsystem: Propanoate metabolism